One subsystem of EMBL GEMs Orientia chuto str Dubai, a genome-scale metabolic model of Orientia chuto str Dubai: 6 reactions and 9 genes.
The model file names no subsystems; reactions are grouped by the subsystem or pathway that their identifiers have in BiGG, VMH, KEGG or MetaCyc, so a group may be only a fragment of its pathway.

1. NADH dehydrogenase (ubiquinone-8 )
   H+ + Nicotinamide adenine dinucleotide - reduced + Ubiquinone-8 -> Nicotinamide adenine dinucleotide + Ubiquinol-8  (cytosol)
   Genes: WP_045797324.1

2. NADPH Quinone Reductase (Ubiquinone-8)
   H+ + Nicotinamide adenine dinucleotide phosphate - reduced + Ubiquinone-8 -> Nicotinamide adenine dinucleotide phosphate + Ubiquinol-8  (cytosol)
   Genes: WP_045796882.1

3. NAD(P) transhydrogenase (periplasm), EC 1.6.1.1
   Nicotinamide adenine dinucleotide - reduced [cytosol] + Nicotinamide adenine dinucleotide phosphate [cytosol] + 2 H+ [periplasm] -> 2 H+ [cytosol] + Nicotinamide adenine dinucleotide [cytosol] + Nicotinamide adenine dinucleotide phosphate - reduced [cytosol]

4. Thioredoxin reductase (NADPH), EC 1.8.1.9
   H+ + Nicotinamide adenine dinucleotide phosphate - reduced + Oxidized thioredoxin -> Nicotinamide adenine dinucleotide phosphate + Reduced thioredoxin  (cytosol)
   Genes: WP_045797192.1 or WP_045797204.1 or WP_084215352.1 or (WP_045797192.1 and WP_045797204.1)

5. CYO1b
   0.5 O2 + 2 Ferrocytochrome c C42H53FeN8O6S2 -> H2O + 2 Ferricytochrome c  (cytosol)
   Genes: WP_045797273.1 and WP_045797280.1 and WP_045797401.1 and WP_084215372.1

6. CYO1 KT
   2 H+ [cytosol] + Ubiquinol-8 [cytosol] + 2 Ferricytochrome c [cytosol] -> Ubiquinone-8 [cytosol] + 2 H+ [periplasm] + 2 Ferrocytochrome c C42H53FeN8O6S2 [cytosol]

Genes: WP_045797273.1, WP_045797280.1, WP_045797401.1, WP_084215372.1, WP_045797324.1, WP_045796882.1, WP_045797192.1, WP_045797204.1, WP_084215352.1

Subsystem: Oxidative Phosphorylation